Cardiolipin Biosynthesis CL(a-13:0/i-16:0/a-13:0/i-14:0) (SMP0046571, PW047477)

Organism: Homo sapiens
Category: Disease

Description:
Cardiolipin (CL) is an important component of the inner mitochondrial membrane where it constitutes about 20% of the total lipid composition. It is essential for the optimal function of numerous enzymes that are involved in mitochondrial energy metabolism. (Wikipedia) Cardiolipin biosynthesis occurs mainly in the mitochondria, but there also exists an alternative synthesis route for CDP-diacylglycerol that takes place in the endoplasmic reticulum. This second route may supplement this pathway. All membrane-localized enzymes are coloured dark green in the image. First, dihydroxyacetone phosphate (or glycerone phosphate) from glycolysis is used by the cytosolic enzyme glycerol-3-phosphate dehydrogenase [NAD(+)] to synthesize sn-glycerol 3-phosphate. Second, the mitochondrial outer membrane enzyme glycerol-3-phosphate acyltransferase esterifies an acyl-group to the sn-1 position of sn-glycerol 3-phosphate to form 1-acyl-sn-glycerol 3-phosphate (lysophosphatidic acid or LPA). Third, the enzyme 1-acyl-sn-glycerol-3-phosphate acyltransferase converts LPA into phosphatidic acid (PA or 1,2-diacyl-sn-glycerol 3-phosphate) by esterifying an acyl-group to the sn-2 position of the glycerol backbone. PA is then transferred to the inner mitochondrial membrane to continue cardiolipin synthesis. Fourth, magnesium-dependent phosphatidate cytidylyltransferase catalyzes the conversion of PA into CDP-diacylglycerol. Fifth, CDP-diacylglycerol--glycerol-3-phosphate 3-phosphatidyltransferase synthesizes phosphatidylglycerophosphate (PGP). Sixth, phosphatidylglycerophosphatase and protein-tyrosine phosphatase dephosphorylates PGP to form phosphatidylglycerol (PG). Last, cardiolipin synthase catalyzes the synthesis of cardiolipin by transferring a phosphatidyl group from a second CDP-diacylglycerol to PG. It requires a divalent metal cation cofactor. Newly synthesized cardiolipins undergo remodeling, a process carried out by the enzyme tafazzin. A mutated tafazzin gene disrupts this post-synthetic remodeling and causes Barth syndrome (BTHS), an X-linked human disease (PMID: 16973164). BTHS patients seem to lack acyl specificity and consequently, many potential cardiolipin species can exist (PMID: 16226238).

Proteins:
Phosphatidate cytidylyltransferase 2 (CDS2, O95674); Cardiolipin synthase (CRLS1, Q9UJA2); CDP-diacylglycerol--glycerol-3-phosphate 3-phosphatidyltransferase, mitochondrial (PGS1, Q32NB8); Glycerol-3-phosphate acyltransferase 1, mitochondrial (GPAM, Q9HCL2); Glycerol-3-phosphate dehydrogenase [NAD(+)], cytoplasmic (GPD1, P21695); Phosphatidylglycerophosphatase and protein-tyrosine phosphatase 1 (PTPMT1, Q8WUK0); 1-acyl-sn-glycerol-3-phosphate acyltransferase epsilon (AGPAT5, Q9NUQ2)

Metabolites:
Anteisotridecanoyl-CoA; CDP-DG(a-13:0/i-14:0); CDP-DG(a-13:0/i-16:0); CL(a-13:0/i-16:0/a-13:0/i-14:0); Coenzyme A; Cytidine monophosphate; Cytidine triphosphate; Dihydroxyacetone phosphate; Glycerol 3-phosphate; Hydrogen Ion; Isohexadecanoyl-CoA; LPA(a-13:0/0:0); NAD; NADH; PA(a-13:0/i-16:0); PG(a-13:0/i-16:0); PGP(a-13:0/i-16:0); Phosphate; Pyrophosphate; Water

Reactions:
1. NADH + Dihydroxyacetone phosphate + Hydrogen Ion => NAD + Glycerol 3-phosphate; catalyst: Glycerol-3-phosphate dehydrogenase [NAD(+)], cytoplasmic (GPD1)
2. Anteisotridecanoyl-CoA + Glycerol 3-phosphate => Coenzyme A + LPA(a-13:0/0:0); catalyst: Glycerol-3-phosphate acyltransferase 1, mitochondrial (GPAM)
3. Isohexadecanoyl-CoA + LPA(a-13:0/0:0) => Coenzyme A + PA(a-13:0/i-16:0); catalyst: 1-acyl-sn-glycerol-3-phosphate acyltransferase epsilon (AGPAT5)
4. Cytidine triphosphate + PA(a-13:0/i-16:0) => CDP-DG(a-13:0/i-16:0) + Pyrophosphate; catalyst: Phosphatidate cytidylyltransferase 2 (CDS2); EC 2.7.7.41
5. CDP-DG(a-13:0/i-16:0) + Glycerol 3-phosphate => Cytidine monophosphate + PGP(a-13:0/i-16:0); catalyst: CDP-diacylglycerol--glycerol-3-phosphate 3-phosphatidyltransferase, mitochondrial (PGS1); EC 2.7.8.5
6. Water + PGP(a-13:0/i-16:0) => Phosphate + PG(a-13:0/i-16:0); catalyst: Phosphatidylglycerophosphatase and protein-tyrosine phosphatase 1 (PTPMT1)
7. CDP-DG(a-13:0/i-14:0) + PG(a-13:0/i-16:0) => CL(a-13:0/i-16:0/a-13:0/i-14:0) + Cytidine monophosphate; catalyst: Cardiolipin synthase (CRLS1)

Linked pathways:
Glycolysis via Dihydroxyacetone phosphate

References:
PMID 16678169, PMID 21173190, PMID 22409430, PMID 18238778, PMID 16460752, PMID 24549054, PMID 7772607, PMID 14702039, PMID 17974005